Achromobacter xylosoxidans GCA_022444285.1 (cristalzucsd/Achromobacter_xylosoxidans): genome-scale metabolic model of Achromobacter xylosoxidans
File GCA_022444285.mat in the GitHub repository cristalzucsd/Achromobacter_xylosoxidans.

The model has 2119 reactions, 1767 metabolites and 1179 genes. Metabolites by compartment: cytoplasm 1008, periplasm 397, extracellular 362.
The model file names no subsystems; reactions are grouped by the subsystem or pathway that their identifiers have in BiGG, VMH, KEGG or MetaCyc, so a group may be only a fragment of its pathway.

Subsystems (reactions, genes):
- Exchange and demand reactions: 356, 0
- Transport, Inner Membrane: 259, 216
- Cofactor and Prosthetic Group Biosynthesis: 189, 156
- Alternate Carbon Metabolism: 169, 152
- Glycerophospholipid metabolism: 159, 31
- Nucleotide Salvage Pathway: 125, 57
- Cell Envelope Biosynthesis: 113, 66
- Transport, Outer Membrane Porin: 92, 38
- Inorganic Ion Transport and Metabolism: 78, 52
- Membrane Lipid Metabolism: 43, 42
- Transport: 40, 3
- Lipopolysaccharide Biosynthesis / Recycling: 39, 32
- Arginine and proline metabolism: 35, 32
- Murein Recycling: 32, 25
- Oxidative Phosphorylation: 31, 74
- Purine and Pyrimidine Biosynthesis: 27, 22
- Transport, Outer Membrane: 27, 13
- Tyrosine, Tryptophan, and Phenylalanine Metabolism: 22, 39
- Glycolysis / Gluconeogenesis: 19, 24
- Threonine and Lysine Metabolism: 19, 23
- Reactions with no subsystem: 19, 9
- Glycine and Serine Metabolism: 18, 31
- Methionine Metabolism: 17, 20
- Valine, leucine, and isoleucine metabolism: 16, 21
- Nitrogen metabolism: 16, 18
- Histidine metabolism: 14, 18
- Murein Biosynthesis: 14, 12
- Cysteine Metabolism: 13, 31
- Citric Acid Cycle: 11, 23
- Pentose phosphate pathway: 11, 11
- Pyruvate metabolism: 10, 14
- Alanine and Aspartate Metabolism: 9, 8
- Anaplerotic Reactions: 8, 12
- Folate Metabolism: 8, 18
- Metabolite Repair: 8, 2
- Methylglyoxal Metabolism: 6, 8
- Glutamate metabolism: 6, 12
- Intracellular demand: 6, 0
- Glyoxylate Metabolism: 5, 5
- Tyrosine metabolism: 4, 4
- Amino Acid Metabolism: 4, 0
- Valine, leucine and isoleucine degradation: 3, 7
- ROS Detoxification: 2, 5
- Alternate Carbon: 2, 1
- Biomass and maintenance functions: 2, 2
- Butanoate metabolism: 1, 2
- Nucleotides and nucleic acids: 1, 1
- Other Amino Acid Metabolism: 1, 3
- Selenoamino acid metabolism: 1, 1
- Cofactor and Prosthetic Group Metabolism: 1, 7
- Iron uptake and metabolism: 1, 1
- Benzoate degradation: 1, 10
- Terpenoid backbone biosynthesis: 1, 1
- Sulfite metabolism: 1, 2
- Riboflavin metabolism: 1, 1
- Alternate Carbon and Nitrogen source, Amines and Polyamines Metabolism: 1, 1
- Glycine, serine and threonine metabolism: 1, 1
- Glutathione metabolism: 1, 1

Biomass reaction E. coli biomass objective function (iML1515) - core - with 75.37 GAM estimate: 0.000714625 10-Formyltetrahydrofolate [cytoplasm] + 0.000714625 Pyridoxal 5'-phosphate [cytoplasm] + 0.000492846 Two disacharide linked murein units, tripeptide crosslinked tetrapeptide (A2pm->D-ala) (middle of chain) [periplasm] + 0.192098 L-Threonine [cytoplasm] + 0.000714625 Reduced glutathione [cytoplasm] + 0.000714625 Thiamine diphosphate [cytoplasm] + 0.000255337 Nickel [cytoplasm] + 0.000546247 Manganese [cytoplasm] + 2.24322e-05 Molybdopterin guanine dinucleotide [cytoplasm] + 0.000714625 Siroheme [cytoplasm] + 0.279582 L-Serine [cytoplasm] + 0.176177 CTP [cytoplasm] + 0.000894083 Acetyl-CoA [cytoplasm] + 0.237993 L-Arginine [cytoplasm] + 0.315858 L-Aspartate [cytoplasm] + 0.00109567 Two linked disacharide tripeptide murein units (uncrosslinked, middle of chain) [periplasm] + 0.000714625 5-Methyltetrahydrofolate [cytoplasm] + 0.00586762 Nicotinamide adenine dinucleotide [cytoplasm] + 0.00685773 Magnesium [cytoplasm] + 0.438244 L-Methionine [cytoplasm] + 0.010287 Ammonium [cytoplasm] + 0.000714625 Chorismate [cytoplasm] + 0.000269566 Zinc [cytoplasm] + 0.000714625 Ubiquinol-8 [cytoplasm] + 0.550902 L-Tyrosine [cytoplasm] + 0.0116256 L-Cysteine [cytoplasm] + 0.000714625 S-Adenosyl-L-methionine [cytoplasm] + 0.280834 L-Tryptophan [cytoplasm] + 0.111063 L-Lysine [cytoplasm] + 75.4606 ATP [cytoplasm] + 0.000714625 5,6,7,8-Tetrahydrofolate [cytoplasm] + 0.0197853 DTTP [cytoplasm] + 0.126409 Phosphatidylethanolamine (dihexadecanoyl, n-C16:0) [periplasm] + 0.0303372 Phosphatidylglycerol (dihexadecanoyl, n-C16:0) [periplasm] + 0.302691 Glycogen [cytoplasm] + 0.0417704 DCTP [cytoplasm] + 0.00842653 Cardiolipin (tetrahexadecanoyl, n-C16:0) [periplasm] + 0.000282021 Cardiolipin (tetraoctadec-11-enoyl, n-C18:1) [periplasm] + 0.00423127 Phosphatidylethanolamine (dioctadec-11-enoyl, n-C18:1) [periplasm] + 1.97629e-05 Co2+ [cytoplasm] + 0.0834495 UTP [cytoplasm] + 0.154303 Potassium [cytoplasm] + 0.00530832 Fe2+ [cytoplasm] + 0.0197611 DATP [cytoplasm] + 0.00143246 Nicotinamide adenine dinucleotide phosphate [cytoplasm] + 0.169985 L-Glutamate [cytoplasm] + 0.385286 L-Isoleucine [cytoplasm] + 0.000714625 Heme O [cytoplasm] + 0.00438347 Two linked disacharide tetrapeptide murein units (uncrosslinked, middle of chain) [periplasm] + 0.0839953 L-Glutamine [cytoplasm] + 0.00101551 Phosphatidylglycerol (dioctadec-11-enoyl, n-C18:1) [periplasm] + 0.00617235 Iron (Fe3+) [cytoplasm] + 2.24322e-05 Molybdopterin cytosine dinucleotide [cytoplasm] + 0.166992 L-Alanine [cytoplasm] + 0.537977 L-Phenylalanine [cytoplasm] + 0.000714625 5,10-Methylenetetrahydrofolate [cytoplasm] + 0.000560476 Copper [cytoplasm] + 0.000176253 Undecaprenyl diphosphate [cytoplasm] + 0.0152015 KDO(2)-lipid IV(A) [extracellular] + 70.457 H2O [cytoplasm] + 0.00411464 Calcium [cytoplasm] + 0.0813022 Glycine [cytoplasm] + 9.93425e-05 Malonyl CoA [cytoplasm] + 0.00443805 Two disacharide linked murein units, tetrapeptide corsslinked tetrapeptide (A2pm->D-ala) (middle of chain) [periplasm] + 0.00411464 Chloride [cytoplasm] + 0.00802618 Phosphatidylethanolamine (dihexadec-9enoyl, n-C16:1) [periplasm] + 0.00822014 L-Histidine [cytoplasm] + 2.05534e-05 [2Fe-2S] iron-sulfur cluster [cytoplasm] + 0.000714625 Riboflavin [cytoplasm] + 0.00192628 Phosphatidylglycerol (dihexadec-9-enoyl, n-C16:1) [periplasm] + 0.00342926 Sulfate [cytoplasm] + 0.106617 Putrescine [cytoplasm] + 0.17603 GTP [cytoplasm] + 6.4092e-06 Biotin [cytoplasm] + 0.000714625 Protoheme [cytoplasm] + 0.00107354 Nicotinamide adenine dinucleotide phosphate - reduced [cytoplasm] + 0.241178 L-Valine [cytoplasm] + 0.319096 L-Proline [cytoplasm] + 5.53361e-06 Molybdate [cytoplasm] + 0.000205534 [4Fe-4S] iron-sulfur cluster [cytoplasm] + 0.000144207 Nicotinamide adenine dinucleotide - reduced [cytoplasm] + 0.00184585 Coenzyme A [cytoplasm] + 0.192098 L-Asparagine [cytoplasm] + 0.315858 L-Leucine [cytoplasm] + 0.00054824 Three disacharide linked murein units (tetrapeptide crosslinked tetrapeptide (A2pm->D-ala) & tetrapeptide corsslinked tetrapeptide (A2pm->D-ala)) (middle of chain) [periplasm] + 0.0417354 DGTP [cytoplasm] + 0.000714625 Flavin adenine dinucleotide oxidized [cytoplasm] + 0.000314051 Succinyl-CoA [cytoplasm] + 0.000535079 Cardiolipin (tetrahexadec-9-enoyl, n-C16:1) [periplasm] => 75.3772 H+ [cytoplasm] + 75.3772 ADP [cytoplasm] + 75.3741 Phosphate [cytoplasm] + 0.642056 Diphosphate [cytoplasm]

Biomass reaction E. coli biomass objective function (iML1515) - WT - with 75.37 GAM estimate: 0.000223 10-Formyltetrahydrofolate [cytoplasm] + 0.000223 Pyridoxal 5'-phosphate [cytoplasm] + 0.000605 Two disacharide linked murein units, tripeptide crosslinked tetrapeptide (A2pm->D-ala) (middle of chain) [periplasm] + 0.246506 L-Threonine [cytoplasm] + 0.000223 Adenosylcobalamin [cytoplasm] + 0.000223 Reduced glutathione [cytoplasm] + 0.000223 Thiamine diphosphate [cytoplasm] + 0.000307 Nickel [cytoplasm] + 0.000658 Manganese [cytoplasm] + 7e-06 Molybdopterin guanine dinucleotide [cytoplasm] + 0.000223 Siroheme [cytoplasm] + 0.209684 L-Serine [cytoplasm] + 0.129799 CTP [cytoplasm] + 0.000279 Acetyl-CoA [cytoplasm] + 0.28742 L-Arginine [cytoplasm] + 0.234232 L-Aspartate [cytoplasm] + 0.001345 Two linked disacharide tripeptide murein units (uncrosslinked, middle of chain) [periplasm] + 0.000223 5-Methyltetrahydrofolate [cytoplasm] + 0.001787 Nicotinamide adenine dinucleotide [cytoplasm] + 0.008253 Magnesium [cytoplasm] + 0.149336 L-Methionine [cytoplasm] + 0.012379 Ammonium [cytoplasm] + 0.000223 Chorismate [cytoplasm] + 0.000324 Zinc [cytoplasm] + 0.000223 Ubiquinol-8 [cytoplasm] + 0.133993 L-Tyrosine [cytoplasm] + 0.088988 L-Cysteine [cytoplasm] + 0.000223 S-Adenosyl-L-methionine [cytoplasm] + 0.055234 L-Tryptophan [cytoplasm] + 0.333448 L-Lysine [cytoplasm] + 75.5522 ATP [cytoplasm] + 0.000223 5,6,7,8-Tetrahydrofolate [cytoplasm] + 0.024805 DTTP [cytoplasm] + 0.044164 Phosphatidylethanolamine (dihexadecanoyl, n-C16:0) [periplasm] + 0.010599 Phosphatidylglycerol (dihexadecanoyl, n-C16:0) [periplasm] + 0.154187 Glycogen [cytoplasm] + 0.025612 DCTP [cytoplasm] + 0.002944 Cardiolipin (tetrahexadecanoyl, n-C16:0) [periplasm] + 0.00118 Cardiolipin (tetraoctadec-11-enoyl, n-C18:1) [periplasm] + 0.008151 Core oligosaccharide lipid A [extracellular] + 0.017704 Phosphatidylethanolamine (dioctadec-11-enoyl, n-C18:1) [periplasm] + 2.4e-05 Co2+ [cytoplasm] + 0.140101 UTP [cytoplasm] + 0.18569 Potassium [cytoplasm] + 0.006388 Fe2+ [cytoplasm] + 0.024805 DATP [cytoplasm] + 0.000112 Nicotinamide adenine dinucleotide phosphate [cytoplasm] + 0.255712 L-Glutamate [cytoplasm] + 0.006744 Spermidine [cytoplasm] + 0.282306 L-Isoleucine [cytoplasm] + 0.000223 Heme O [cytoplasm] + 0.005381 Two linked disacharide tetrapeptide murein units (uncrosslinked, middle of chain) [periplasm] + 0.255712 L-Glutamine [cytoplasm] + 0.004249 Phosphatidylglycerol (dioctadec-11-enoyl, n-C18:1) [periplasm] + 0.007428 Iron (Fe3+) [cytoplasm] + 7e-06 Molybdopterin cytosine dinucleotide [cytoplasm] + 0.499149 L-Alanine [cytoplasm] + 0.180021 L-Phenylalanine [cytoplasm] + 0.000223 5,10-Methylenetetrahydrofolate [cytoplasm] + 0.000223 2-Demethylmenaquinol 8 [cytoplasm] + 0.000674 Copper [cytoplasm] + 3e-06 Lipoate (protein bound) [cytoplasm] + 5.5e-05 Undecaprenyl diphosphate [cytoplasm] + 70.0288 H2O [cytoplasm] + 0.004952 Calcium [cytoplasm] + 0.595297 Glycine [cytoplasm] + 3.1e-05 Malonyl CoA [cytoplasm] + 0.005448 Two disacharide linked murein units, tetrapeptide corsslinked tetrapeptide (A2pm->D-ala) (middle of chain) [periplasm] + 0.000223 Menaquinol 8 [cytoplasm] + 0.004952 Chloride [cytoplasm] + 0.03435 Phosphatidylethanolamine (dihexadec-9enoyl, n-C16:1) [periplasm] + 0.092056 L-Histidine [cytoplasm] + 2.5e-05 [2Fe-2S] iron-sulfur cluster [cytoplasm] + 0.000223 Riboflavin [cytoplasm] + 0.008244 Phosphatidylglycerol (dihexadec-9-enoyl, n-C16:1) [periplasm] + 0.004126 Sulfate [cytoplasm] + 0.03327 Putrescine [cytoplasm] + 0.209121 GTP [cytoplasm] + 2e-06 Biotin [cytoplasm] + 0.000223 Protoheme [cytoplasm] + 0.000335 Nicotinamide adenine dinucleotide phosphate - reduced [cytoplasm] + 0.411184 L-Valine [cytoplasm] + 0.214798 L-Proline [cytoplasm] + 7e-06 Molybdate [cytoplasm] + 0.000248 [4Fe-4S] iron-sulfur cluster [cytoplasm] + 4.5e-05 Nicotinamide adenine dinucleotide - reduced [cytoplasm] + 0.000168 Coenzyme A [cytoplasm] + 0.234232 L-Asparagine [cytoplasm] + 0.437778 L-Leucine [cytoplasm] + 0.000223 Enterochelin [cytoplasm] + 0.000673 Three disacharide linked murein units (tetrapeptide crosslinked tetrapeptide (A2pm->D-ala) & tetrapeptide corsslinked tetrapeptide (A2pm->D-ala)) (middle of chain) [periplasm] + 0.025612 DGTP [cytoplasm] + 0.000223 Flavin adenine dinucleotide oxidized [cytoplasm] + 9.8e-05 Succinyl-CoA [cytoplasm] + 0.00229 Cardiolipin (tetrahexadec-9-enoyl, n-C16:1) [periplasm] => 75.3772 H+ [cytoplasm] + 75.3772 ADP [cytoplasm] + 75.3732 Phosphate [cytoplasm] + 0.749831 Diphosphate [cytoplasm]